Cardiolipin Biosynthesis CL(16:0/20:3(11Z,14Z,17Z)/16:1(9Z)/14:0) (SMP0281544)

Organism: Mus musculus
Category: Metabolite Pathway / Metabolic

Description
Cardiolipin (CL) is an important component of the inner mitochondrial membrane where it constitutes about 20% of the total lipid composition. It is essential for the optimal function of numerous enzymes that are involved in mitochondrial energy metabolism (Wikipedia). Cardiolipin biosynthesis occurs mainly in the mitochondria, but there also exists an alternative synthesis route for CDP-diacylglycerol that takes place in the endoplasmic reticulum. This second route may supplement this pathway. All membrane-localized enzymes are coloured dark green in the image. First, dihydroxyacetone phosphate (or glycerone phosphate) from glycolysis is used by the cytosolic enzyme glycerol-3-phosphate dehydrogenase [NAD(+)] to synthesize sn-glycerol 3-phosphate. Second, the mitochondrial outer membrane enzyme glycerol-3-phosphate acyltransferase esterifies an acyl-group to the sn-1 position of sn-glycerol 3-phosphate to form 1-acyl-sn-glycerol 3-phosphate (lysophosphatidic acid or LPA). Third, the enzyme 1-acyl-sn-glycerol-3-phosphate acyltransferase converts LPA into phosphatidic acid (PA or 1,2-diacyl-sn-glycerol 3-phosphate) by esterifying an acyl-group to the sn-2 position of the glycerol backbone. PA is then transferred to the inner mitochondrial membrane to continue cardiolipin synthesis. Fourth, magnesium-dependent phosphatidate cytidylyltransferase catalyzes the conversion of PA into CDP-diacylglycerol. Fifth, CDP-diacylglycerol--glycerol-3-phosphate 3-phosphatidyltransferase synthesizes phosphatidylglycerophosphate (PGP). Sixth, phosphatidylglycerophosphatase and protein-tyrosine phosphatase dephosphorylates PGP to form phosphatidylglycerol (PG). Last, cardiolipin synthase catalyzes the synthesis of cardiolipin by transferring a phosphatidyl group from a second CDP-diacylglycerol to PG. It requires a divalent metal cation cofactor.

Reactions among these elements
1. Dihydroxyacetone phosphate + NADH => Glycerol 3-phosphate + NAD; catalyst: Glycerol-3-phosphate dehydrogenase [NAD(+)], cytoplasmic (Gpd1)

Proteins
Glycerol-3-phosphate dehydrogenase [NAD(+)], cytoplasmic (Gpd1, P13707); Glycerol-3-phosphate dehydrogenase [NAD(+)], cytoplasmic (Gpd1, Q5DTS5); 1-Acyl-sn-glycerol-3-phosphate acyltransferase epsilon (Agpat5, Q9D1E8); 1-acyl-sn-glycerol-3-phosphate acyltransferase epsilon (Agpat5, Q8CGN6); Phosphatidate cytidylyltransferase 2 (Cds2, Q99L43); Phosphatidate cytidylyltransferase 2 (Cds2, Q6NSU1); CDP-diacylglycerol--glycerol-3-phosphate 3-phosphatidyltransferase, mitochondrial (Pgs1, Q8BHF7); CDP-diacylglycerol--glycerol-3-phosphate 3-phosphatidyltransferase, mitochondrial (Pgs1, Q8R4R7); Phosphatidylglycerophosphatase and protein-tyrosine phosphatase 1 (Ptpmt1, Q66GT5); Phosphatidylglycerophosphatase and protein-tyrosine phosphatase 1 (Ptpmt1, Q9D622); Glycerol-3-phosphate acyltransferase; Cardiolipin synthase

Genes in the diagram
Gpam, Crls1

Metabolites
CDP-DG(16:1(9Z)/14:0); Coenzyme A; Cytidine monophosphate; Cytidine triphosphate; Dihydroxyacetone phosphate; Eicosatrienoyl-CoA; Glycerol 3-phosphate; Hydrogen Ion; LysoPA(16:0/0:0); NAD; NADH; PG(16:0/16:0); Phosphate; Pyrophosphate; Water

References
PMID 3027100, PMID 3755721, PMID 3015943, PMID 1721057, PMID 16682971, PMID 16141072